One subsystem of E. coli iJR904 (bioasp/meneco-pp), a genome-scale metabolic model of an organism or community that the file does not name: 39 reactions.
The model file names no subsystems; reactions are grouped by the subsystem or pathway that their identifiers have in BiGG, VMH, KEGG or MetaCyc, so a group may be only a fragment of its pathway.

- 2 ala-D + ATP C10H12N5O13P3 <=> ADP C10H12N5O10P2 + H+ + D-Alanyl-D-alanine + Phosphate in the cytosol. D-alanine-D-alanine ligase (reversible) (EC 6.3.2.4), no gene assigned.
- 0.02 1,2-Diacylglycerol (E.coli) + ATP C10H12N5O13P3 => ADP C10H12N5O10P2 + 0.02 Phosphatidate (E.coli) + H+ in the cytosol. Diacylglycerol kinase, no gene assigned.
- Undecaprenyl-diphospho N-acetylglucosamine-N-acetylmannosaminuronate-N-acetamido-4,6-dideoxy-D-galactose => H+ + Enterobacterial common antigen polysaccharide (Ecoli) + Undecaprenyl diphosphate in the cytosol. ECA polymerization (Ecoli), no gene assigned.
- H2O + Undecaprenyl diphosphate => H+ + Undecaprenyl phosphate + Phosphate in the cytosol. Undecaprenyl-diphosphatase, no gene assigned.
- UDP-N-acetyl-D-glucosamine + Undecaprenyl phosphate => Undecaprenyl diphospho N-acetyl-glucosamine + UMP C9H11N2O9P in the cytosol. UDP-N-acetylglucosamine:undecaprenylphosphate N-acetylglucosamine -1-phosphate transferase, no gene assigned.
- UDP-N-acetyl-D-mannosaminouronate + Undecaprenyl diphospho N-acetyl-glucosamine => H+ + Undecaprenyl-diphospho-N-acetylglucosamine-N-acetylmannosaminuronate + UDP C9H11N2O12P2 in the cytosol. UDP-N-acetyl-D-mannosaminuronic acid transferase (EC 2.4.1.180), no gene assigned.
- Ethanolamine => Ammonium + Acetaldehyde in the cytosol. Ethanolamine ammonia-lyase (EC 4.3.1.7), no gene assigned.
- Acetyl-CoA + D-Glucosamine 1-phosphate => H+ + N-Acetyl-D-glucosamine 1-phosphate + CoA in the cytosol. Glucosamine-1-phosphate N-acetyltransferase (EC 2.3.1.157, 2.3.1.4), no gene assigned.
- N-Acetyl-D-glucosamine 1-phosphate + H+ + UTP C9H11N2O15P3 => UDP-N-acetyl-D-glucosamine + Diphosphate in the cytosol. UDP-N-acetylglucosamine diphosphorylase (EC 2.7.7.23), no gene assigned.
- Phosphoenolpyruvate + UDP-N-acetyl-D-glucosamine => UDP-N-acetyl-3-O-(1-carboxyvinyl)-D-glucosamine + Phosphate in the cytosol. UDP-N-acetylglucosamine 1-carboxyvinyltransferase (EC 2.5.1.7), no gene assigned.
- DTTP C10H13N2O14P3 + D-Glucose 1-phosphate + H+ => DTDPglucose + Diphosphate in the cytosol. Glucose-1-phosphate thymidylyltransferase (EC 2.7.7.24), no gene assigned.
- DTDPglucose => H2O + DTDP-4-dehydro-6-deoxy-D-glucose in the cytosol. DTDPglucose 4,6-dehydratase (EC 4.2.1.46), no gene assigned.
- DTDP-4-dehydro-6-deoxy-D-glucose + glu-L => 2-Oxoglutarate + DTDP-4-amino-4,6-dideoxy-D-galactose in the cytosol. DTDP-4-amino-4,6-dideoxy-D-glucose transaminase (EC 2.6.1.59), no gene assigned.
- Acetyl-CoA + DTDP-4-amino-4,6-dideoxy-D-galactose => H+ + CoA + DTDP-4-acetamido-4,6-dideoxy-D-galactose in the cytosol. DTDP-4-amino-4,6-dideoxy-D-glucose acetyltransferase (EC 2.3.1.210), no gene assigned.
- D-Glucose 1-phosphate + H+ + UTP C9H11N2O15P3 => UDPglucose + Diphosphate in the cytosol. UTP-glucose-1-phosphate uridylyltransferase (irreversible) (EC 2.7.7.64, 2.7.7.9), no gene assigned.
- 3 adphep-LD + 2 CDPethanolamine C11H19N4O11P2 + 3 CMP-3-deoxy-D-manno-octulosonate + KDO(2)-lipid (A) + 2 UDPglucose => 3 ADP C10H12N5O10P2 + Lipopolysaccharide (Ecoli) + 10 H+ + 2 CDP C9H12N3O11P2 + 3 CMP C9H12N3O8P + 2 UDP C9H11N2O12P2 in the cytosol. Lipopolysaccharide synthesis (Ecoli), no gene assigned.
- H2O + 2 NAD+ + UDPglucose => 3 H+ + UDP-D-glucuronate + 2 NADH in the cytosol. UDPglucose 6-dehydrogenase (EC 1.1.1.22), no gene assigned.
- D-Fructose 6-phosphate + gln-L => glu-L + D-Glucosamine 6-phosphate in the cytosol. Glutamine-fructose-6-phosphate transaminase (EC 2.6.1.16), no gene assigned.
- D-Glucosamine 1-phosphate <=> D-Glucosamine 6-phosphate in the cytosol. Phosphoglucosamine mutase (EC 5.4.2.10), no gene assigned.
- glu-D <=> glu-L in the cytosol. Glutamate racemase (EC 5.1.1.3), no gene assigned.
- GDP C10H12N5O11P2 + H+ + D-Mannose 1-phosphate => Phosphate + GDP-D-mannose in the cytosol. Mannose-1-phosphate guanylyltransferase (GDP) (EC 2.7.7.22), no gene assigned.
- GDP-D-mannose => GDP-4-dehydro-6-deoxy-D-mannose + H2O in the cytosol. GDP-D-mannose dehydratase (EC 4.2.1.47), no gene assigned.
- GDP-4-dehydro-6-deoxy-D-mannose => GDP-4-oxo-L-fucose in the cytosol. GDP-4-dehydro-6-deoxy-D-mannose epimerase (EC 5), no gene assigned.
- GDP-4-oxo-L-fucose + H+ + NADPH => NADP+ + GDP-L-fucose in the cytosol. GDP-4-oxo-L-fucose reductase (EC 1.1.1.271), no gene assigned.
- H2O + 0.02 Phosphatidylglycerol (Ecoli) => H+ + 0.02 Acyl-glycerophosphoglycerol (E.coli) + 0.07 Hexadecenoate (n-C16:1) + 0.02 Tetradecanoate (n-C14:0) + 0.5 Octadecenoate (n-C18:1) + 0.36 Hexadecanoate (n-C16:0) + 0.05 Tetradecenoate (n-C14:1) in the cytosol. Phospholipase A (phosphatidylglycerol), no gene assigned.
- 0.02 Acyl-glycerophosphoglycerol (E.coli) + 0.02 Phosphatidylglycerol (Ecoli) => Glycerophosphoglycerol + 0.02 Acyl phosphatidylglycerol (E.coli) in the cytosol. Lysophospholipase L (acyl transfer to phosphatidylglycerol), no gene assigned.
- ACP + ATP C10H12N5O13P3 + Hexadecanoate (n-C16:0) => Palmitoyl-ACP (n-C16:0ACP) + Diphosphate + AMP C10H12N5O7P in the cytosol. Acyl-[acyl-carrier-protein] synthetase  (n-C16:0) (EC 6.2.1.20), no gene assigned.
- ACP + ATP C10H12N5O13P3 + Hexadecenoate (n-C16:1) => Cis-hexadec-9-enoyl-[acyl-carrier protein] (n-C16:1) + Diphosphate + AMP C10H12N5O7P in the cytosol. Acyl-[acyl-carrier-protein] synthetase  (n-C16:1), no gene assigned.
- ACP + ATP C10H12N5O13P3 + Octadecenoate (n-C18:1) => Cis-octadec-11-enoyl-[acyl-carrier protein] (n-C18:1) + Diphosphate + AMP C10H12N5O7P in the cytosol. Acyl-[acyl-carrier-protein] synthetase  (n-C18:1), no gene assigned.
- ACP + ATP C10H12N5O13P3 + Tetradecenoate (n-C14:1) => Cis-tetradec-7-enoyl-[acyl-carrier protein] (n-C14:1) + Diphosphate + AMP C10H12N5O7P in the cytosol. Acyl-[acyl-carrier-protein] synthetase  (n-C14:1) (EC 6.2.1.20), no gene assigned.
- H2O + 0.02 Phosphatidylethanolamine (ecoli) => H+ + 0.07 Hexadecenoate (n-C16:1) + 0.02 Tetradecanoate (n-C14:0) + 0.5 Octadecenoate (n-C18:1) + 0.36 Hexadecanoate (n-C16:0) + 0.02 Acyl-glycerophosphoethanolamine (E.coli) + 0.05 Tetradecenoate (n-C14:1) in the cytosol. Phosphlipase A (phosphatidylethanolamine), no gene assigned.
- 0.02 Acyl-glycerophosphoethanolamine (E.coli) + 0.02 Phosphatidylglycerol (Ecoli) => Sn-Glycero-3-phosphoethanolamine + 0.02 Acyl phosphatidylglycerol (E.coli) in the cytosol. Lysophospholipase L (acyl transfer to phosphatidylglycerol), no gene assigned.
- H2O + 0.02 Phosphatidylcholine (E.coli) => 0.02 Acyl-glycerophosphocholine + H+ + 0.07 Hexadecenoate (n-C16:1) + 0.02 Tetradecanoate (n-C14:0) + 0.5 Octadecenoate (n-C18:1) + 0.36 Hexadecanoate (n-C16:0) + 0.05 Tetradecenoate (n-C14:1) in the cytosol. Phospholipase A (phosphatidylcholine), no gene assigned.
- 0.02 Acyl-glycerophosphocholine + H2O => Sn-Glycero-3-phosphocholine + H+ + 0.07 Hexadecenoate (n-C16:1) + 0.02 Tetradecanoate (n-C14:0) + 0.5 Octadecenoate (n-C18:1) + 0.36 Hexadecanoate (n-C16:0) + 0.05 Tetradecenoate (n-C14:1) in the cytosol. Lysophospholipase L (acyl-glycerophosphocholine), no gene assigned.
- 0.02 Acyl-glycerophosphocholine + 0.02 Phosphatidylglycerol (Ecoli) => Sn-Glycero-3-phosphocholine + 0.02 Acyl phosphatidylglycerol (E.coli) in the cytosol. Lysophospholipase L (acyl transfer to phosphatidylglycerol), no gene assigned.
- DTDP-4-dehydro-6-deoxy-L-mannose + H+ + NADPH => NADP+ + DTDP-L-rhamnose in the cytosol. DTDP-4-dehydrorhamnose reductase (EC 1.1.1.133), no gene assigned.
- ala-L + ATP C10H12N5O13P3 + UDP-N-acetylmuramate => ADP C10H12N5O10P2 + H+ + Phosphate + UDP-N-acetylmuramoyl-L-alanine in the cytosol. UDP-N-acetylmuramoyl-L-alanine synthetase (EC 6.3.2.8), no gene assigned.
- ATP C10H12N5O13P3 + glu-D + UDP-N-acetylmuramoyl-L-alanine => UDP-N-acetylmuramoyl-L-alanyl-D-glutamate + ADP C10H12N5O10P2 + H+ + Phosphate in the cytosol. UDP-N-acetylmuramoyl-L-alanyl-D-glutamate synthetase (EC 6.3.2.9), no gene assigned.
- UDPgalactose => UDP-D-galacto-1,4-furanose in the cytosol. UDPgalactopyranose mutase (EC 5.4.99.9), no gene assigned.

Subsystem: Cell Envelope Biosynthesis